Metabolic pathways - Mycobacteroides chelonae (part 1 of 7)
KEGG pathway mche01100
Organism: Mycobacteroides chelonae (Prokaryotes > Bacteria > Actinomycetota > Mycobacteroides)
Projected from a reference pathway through KEGG orthologs, so not all of it need apply to this organism.
Only part of this genome's gene assignments is listed here.
Class: Pathway map

## Fatty acid biosynthesis, elongation (module M00083, complete in this genome)
1. Acetyl-[acyl-carrier protein] + Malonyl-[acyl-carrier protein] <=> Acetoacetyl-[acp]. Acetyl-[acyl-carrier protein] + Malonyl-[acyl-carrier protein] <=> Acetoacetyl-[acp] + CO2 + Acyl-carrier protein (R04355, EC 2.3.1.-). Catalysed by fatty acid synthase, bacteria type: BB28_07545.
2. Acetoacetyl-[acp] <=> (3R)-3-Hydroxybutanoyl-[acyl-carrier protein]. (3R)-3-Hydroxybutanoyl-[acyl-carrier protein] + NADP+ <=> Acetoacetyl-[acp] + NADPH + H+ (R04533, EC 2.3.1.-). Catalysed by fatty acid synthase, bacteria type: BB28_07545.
3. (3R)-3-Hydroxybutanoyl-[acyl-carrier protein] <=> But-2-enoyl-[acyl-carrier protein]. (3R)-3-Hydroxybutanoyl-[acyl-carrier protein] <=> But-2-enoyl-[acyl-carrier protein] + H2O (R04428, EC 2.3.1.-). Catalysed by fatty acid synthase, bacteria type: BB28_07545.
4. But-2-enoyl-[acyl-carrier protein] <=> Butyryl-[acp]. Butyryl-[acp] + NAD+ <=> But-2-enoyl-[acyl-carrier protein] + NADH + H+ (R04429, EC 1.3.1.9, 2.3.1.-). Catalysed by enoyl-[acyl-carrier protein] reductase II: BB28_20610; fatty acid synthase, bacteria type: BB28_07545.
5. Butyryl-[acp] + Malonyl-[acyl-carrier protein] <=> 3-Oxohexanoyl-[acp]. Butyryl-[acp] + Malonyl-[acyl-carrier protein] <=> 3-Oxohexanoyl-[acp] + CO2 + Acyl-carrier protein (R04952, EC 2.3.1.-). Catalysed by fatty acid synthase, bacteria type: BB28_07545.
6. 3-Oxohexanoyl-[acp] <=> (3R)-3-Hydroxyhexanoyl-[acyl-carrier protein]. (3R)-3-Hydroxyhexanoyl-[acyl-carrier protein] + NADP+ <=> 3-Oxohexanoyl-[acp] + NADPH + H+ (R04953, EC 2.3.1.-). Catalysed by fatty acid synthase, bacteria type: BB28_07545.
7. (3R)-3-Hydroxyhexanoyl-[acyl-carrier protein] <=> trans-Hex-2-enoyl-[acp]. (3R)-3-Hydroxyhexanoyl-[acyl-carrier protein] <=> trans-Hex-2-enoyl-[acp] + H2O (R04954, EC 2.3.1.-). Catalysed by fatty acid synthase, bacteria type: BB28_07545.
8. trans-Hex-2-enoyl-[acp] <=> Hexanoyl-[acp]. Hexanoyl-[acp] + NAD+ <=> trans-Hex-2-enoyl-[acp] + NADH + H+ (R04955, EC 1.3.1.9, 2.3.1.-). Catalysed by enoyl-[acyl-carrier protein] reductase II: BB28_20610; fatty acid synthase, bacteria type: BB28_07545.
9. Hexanoyl-[acp] + Malonyl-[acyl-carrier protein] <=> 3-Oxooctanoyl-[acp]. Hexanoyl-[acp] + Malonyl-[acyl-carrier protein] <=> 3-Oxooctanoyl-[acp] + CO2 + Acyl-carrier protein (R04957, EC 2.3.1.-). Catalysed by fatty acid synthase, bacteria type: BB28_07545.
10. 3-Oxooctanoyl-[acp] <=> (3R)-3-Hydroxyoctanoyl-[acyl-carrier protein]. (3R)-3-Hydroxyoctanoyl-[acyl-carrier protein] + NADP+ <=> 3-Oxooctanoyl-[acp] + NADPH + H+ (R04536, EC 2.3.1.-). Catalysed by fatty acid synthase, bacteria type: BB28_07545.
11. (3R)-3-Hydroxyoctanoyl-[acyl-carrier protein] <=> trans-Oct-2-enoyl-[acp]. (3R)-3-Hydroxyoctanoyl-[acyl-carrier protein] <=> trans-Oct-2-enoyl-[acp] + H2O (R04537, EC 2.3.1.-). Catalysed by fatty acid synthase, bacteria type: BB28_07545.
12. trans-Oct-2-enoyl-[acp] <=> Octanoyl-[acp]. Octanoyl-[acp] + NAD+ <=> trans-Oct-2-enoyl-[acp] + NADH + H+ (R04958, EC 1.3.1.9, 2.3.1.-). Catalysed by enoyl-[acyl-carrier protein] reductase II: BB28_20610; fatty acid synthase, bacteria type: BB28_07545.
13. Octanoyl-[acp] + Malonyl-[acyl-carrier protein] <=> 3-Oxodecanoyl-[acp]. Octanoyl-[acp] + Malonyl-[acyl-carrier protein] <=> 3-Oxodecanoyl-[acp] + CO2 + Acyl-carrier protein (R04960, EC 2.3.1.-). Catalysed by fatty acid synthase, bacteria type: BB28_07545.
14. 3-Oxodecanoyl-[acp] <=> (3R)-3-Hydroxydecanoyl-[acyl-carrier protein]. (3R)-3-Hydroxydecanoyl-[acyl-carrier protein] + NADP+ <=> 3-Oxodecanoyl-[acp] + NADPH (R04534, EC 2.3.1.-). Catalysed by fatty acid synthase, bacteria type: BB28_07545.
15. (3R)-3-Hydroxydecanoyl-[acyl-carrier protein] <=> trans-Dec-2-enoyl-[acp]. (3R)-3-Hydroxydecanoyl-[acyl-carrier protein] <=> trans-Dec-2-enoyl-[acp] + H2O (R04535, EC 2.3.1.-). Catalysed by fatty acid synthase, bacteria type: BB28_07545.
16. trans-Dec-2-enoyl-[acp] <=> Decanoyl-[acp]. Decanoyl-[acp] + NAD+ <=> trans-Dec-2-enoyl-[acp] + NADH + H+ (R04961, EC 1.3.1.9, 2.3.1.-). Catalysed by enoyl-[acyl-carrier protein] reductase II: BB28_20610; fatty acid synthase, bacteria type: BB28_07545.
17. Decanoyl-[acp] + Malonyl-[acyl-carrier protein] <=> 3-Oxododecanoyl-[acp]. Decanoyl-[acp] + Malonyl-[acyl-carrier protein] <=> 3-Oxododecanoyl-[acp] + CO2 + Acyl-carrier protein (R04963, EC 2.3.1.-). Catalysed by fatty acid synthase, bacteria type: BB28_07545.
18. 3-Oxododecanoyl-[acp] <=> (3R)-3-Hydroxydodecanoyl-[acyl-carrier protein]. (3R)-3-Hydroxydodecanoyl-[acyl-carrier protein] + NADP+ <=> 3-Oxododecanoyl-[acp] + NADPH + H+ (R04964, EC 2.3.1.-). Catalysed by fatty acid synthase, bacteria type: BB28_07545.
19. (3R)-3-Hydroxydodecanoyl-[acyl-carrier protein] <=> trans-Dodec-2-enoyl-[acp]. (3R)-3-Hydroxydodecanoyl-[acyl-carrier protein] <=> trans-Dodec-2-enoyl-[acp] + H2O (R04965, EC 2.3.1.-). Catalysed by fatty acid synthase, bacteria type: BB28_07545.
20. trans-Dodec-2-enoyl-[acp] <=> Dodecanoyl-[acyl-carrier protein]. Dodecanoyl-[acyl-carrier protein] + NAD+ <=> trans-Dodec-2-enoyl-[acp] + NADH + H+ (R04724, EC 1.3.1.9, 2.3.1.-). Catalysed by enoyl-[acyl-carrier protein] reductase II: BB28_20610; fatty acid synthase, bacteria type: BB28_07545.
21. Dodecanoyl-[acyl-carrier protein] + Malonyl-[acyl-carrier protein] <=> 3-Oxotetradecanoyl-[acp]. Dodecanoyl-[acyl-carrier protein] + Malonyl-[acyl-carrier protein] <=> 3-Oxotetradecanoyl-[acp] + CO2 + Acyl-carrier protein (R04726, EC 2.3.1.-). Catalysed by fatty acid synthase, bacteria type: BB28_07545.
22. 3-Oxotetradecanoyl-[acp] <=> (3R)-3-Hydroxytetradecanoyl-[acyl-carrier protein]. (3R)-3-Hydroxytetradecanoyl-[acyl-carrier protein] + NADP+ <=> 3-Oxotetradecanoyl-[acp] + NADPH + H+ (R04566, EC 2.3.1.-). Catalysed by fatty acid synthase, bacteria type: BB28_07545.
23. (3R)-3-Hydroxytetradecanoyl-[acyl-carrier protein] <=> trans-Tetradec-2-enoyl-[acp]. (3R)-3-Hydroxytetradecanoyl-[acyl-carrier protein] <=> trans-Tetradec-2-enoyl-[acp] + H2O (R04568, EC 2.3.1.-). Catalysed by fatty acid synthase, bacteria type: BB28_07545.
24. trans-Tetradec-2-enoyl-[acp] <=> Tetradecanoyl-[acp]. Tetradecanoyl-[acp] + NAD+ <=> trans-Tetradec-2-enoyl-[acp] + NADH + H+ (R04966, EC 1.3.1.9, 2.3.1.-). Catalysed by enoyl-[acyl-carrier protein] reductase II: BB28_20610; fatty acid synthase, bacteria type: BB28_07545.
25. Tetradecanoyl-[acp] + Malonyl-[acyl-carrier protein] <=> 3-Oxohexadecanoyl-[acp]. Tetradecanoyl-[acp] + Malonyl-[acyl-carrier protein] <=> 3-Oxohexadecanoyl-[acp] + CO2 + Acyl-carrier protein (R04968, EC 2.3.1.-). Catalysed by fatty acid synthase, bacteria type: BB28_07545.
26. 3-Oxohexadecanoyl-[acp] <=> (3R)-3-Hydroxypalmitoyl-[acyl-carrier protein]. (3R)-3-Hydroxypalmitoyl-[acyl-carrier protein] + NADP+ <=> 3-Oxohexadecanoyl-[acp] + NADPH + H+ (R04543, EC 2.3.1.-). Catalysed by fatty acid synthase, bacteria type: BB28_07545.
27. (3R)-3-Hydroxypalmitoyl-[acyl-carrier protein] <=> trans-Hexadec-2-enoyl-[acp]. (3R)-3-Hydroxypalmitoyl-[acyl-carrier protein] <=> trans-Hexadec-2-enoyl-[acp] + H2O (R04544, EC 2.3.1.-). Catalysed by fatty acid synthase, bacteria type: BB28_07545.
28. trans-Hexadec-2-enoyl-[acp] <=> Hexadecanoyl-[acp]. Hexadecanoyl-[acp] + NAD+ <=> trans-Hexadec-2-enoyl-[acp] + NADH + H+ (R04969, EC 1.3.1.9, 2.3.1.-). Catalysed by enoyl-[acyl-carrier protein] reductase II: BB28_20610; fatty acid synthase, bacteria type: BB28_07545.

## beta-Oxidation (module M00087, complete in this genome)
1. Palmitoyl-CoA <=> trans-Hexadec-2-enoyl-CoA. Palmitoyl-CoA + FAD <=> trans-Hexadec-2-enoyl-CoA + FADH2 (R01279, EC 1.3.3.6, 1.3.8.7, 1.3.8.8). Catalysed by acyl-CoA oxidase: BB28_18350; acyl-CoA dehydrogenase: BB28_05350, BB28_24620; long-chain-acyl-CoA dehydrogenase: BB28_15310.
2. trans-Hexadec-2-enoyl-CoA <=> (S)-3-Hydroxyhexadecanoyl-CoA. (S)-3-Hydroxyhexadecanoyl-CoA <=> trans-Hexadec-2-enoyl-CoA + H2O (R04738, EC 4.2.1.17). Catalysed by enoyl-CoA hydratase: BB28_13665; 3-hydroxyacyl-CoA dehydrogenase / enoyl-CoA hydratase / 3-hydroxybutyryl-CoA epimerase: BB28_03965.
3. (S)-3-Hydroxyhexadecanoyl-CoA <=> 3-Oxopalmitoyl-CoA. (S)-3-Hydroxyhexadecanoyl-CoA + NAD+ <=> 3-Oxopalmitoyl-CoA + NADH + H+ (R04737, EC 1.1.1.35). Catalysed by 3-hydroxyacyl-CoA dehydrogenase / enoyl-CoA hydratase / 3-hydroxybutyryl-CoA epimerase: BB28_03965.
4. 3-Oxopalmitoyl-CoA <=> Tetradecanoyl-CoA + Acetyl-CoA. Tetradecanoyl-CoA + Acetyl-CoA <=> CoA + 3-Oxopalmitoyl-CoA (R03991, EC 2.3.1.16). Catalysed by acetyl-CoA acyltransferase: BB28_04540.
5. Tetradecanoyl-CoA <=> trans-Tetradec-2-enoyl-CoA. Tetradecanoyl-CoA + FAD <=> trans-Tetradec-2-enoyl-CoA + FADH2 (R03990, EC 1.3.3.6, 1.3.8.7, 1.3.8.8). Catalysed by acyl-CoA oxidase: BB28_18350; acyl-CoA dehydrogenase: BB28_05350, BB28_24620; long-chain-acyl-CoA dehydrogenase: BB28_15310.
6. trans-Tetradec-2-enoyl-CoA <=> (S)-3-Hydroxytetradecanoyl-CoA. (S)-3-Hydroxytetradecanoyl-CoA <=> trans-Tetradec-2-enoyl-CoA + H2O (R04740, EC 4.2.1.17). Catalysed by enoyl-CoA hydratase: BB28_13665; 3-hydroxyacyl-CoA dehydrogenase / enoyl-CoA hydratase / 3-hydroxybutyryl-CoA epimerase: BB28_03965.
7. (S)-3-Hydroxytetradecanoyl-CoA <=> 3-Oxotetradecanoyl-CoA. (S)-3-Hydroxytetradecanoyl-CoA + NAD+ <=> 3-Oxotetradecanoyl-CoA + NADH (R04739, EC 1.1.1.35). Catalysed by 3-hydroxyacyl-CoA dehydrogenase / enoyl-CoA hydratase / 3-hydroxybutyryl-CoA epimerase: BB28_03965.
8. 3-Oxotetradecanoyl-CoA <=> Lauroyl-CoA + Acetyl-CoA. Lauroyl-CoA + Acetyl-CoA <=> CoA + 3-Oxotetradecanoyl-CoA (R03858, EC 2.3.1.16). Catalysed by acetyl-CoA acyltransferase: BB28_04540.
9. Lauroyl-CoA <=> 2-trans-Dodecenoyl-CoA. Lauroyl-CoA + FAD <=> 2-trans-Dodecenoyl-CoA + FADH2 (R03857, EC 1.3.3.6, 1.3.8.7, 1.3.8.8). Catalysed by acyl-CoA oxidase: BB28_18350; acyl-CoA dehydrogenase: BB28_05350, BB28_24620; long-chain-acyl-CoA dehydrogenase: BB28_15310.
10. 2-trans-Dodecenoyl-CoA <=> (S)-3-Hydroxydodecanoyl-CoA. (S)-3-Hydroxydodecanoyl-CoA <=> 2-trans-Dodecenoyl-CoA + H2O (R04170, EC 4.2.1.17). Catalysed by enoyl-CoA hydratase: BB28_13665; 3-hydroxyacyl-CoA dehydrogenase / enoyl-CoA hydratase / 3-hydroxybutyryl-CoA epimerase: BB28_03965.
11. (S)-3-Hydroxydodecanoyl-CoA <=> 3-Oxododecanoyl-CoA. (S)-3-Hydroxydodecanoyl-CoA + NAD+ <=> 3-Oxododecanoyl-CoA + NADH + H+ (R04741, EC 1.1.1.35). Catalysed by 3-hydroxyacyl-CoA dehydrogenase / enoyl-CoA hydratase / 3-hydroxybutyryl-CoA epimerase: BB28_03965.
12. 3-Oxododecanoyl-CoA <=> Decanoyl-CoA + Acetyl-CoA. Decanoyl-CoA + Acetyl-CoA <=> CoA + 3-Oxododecanoyl-CoA (R04742, EC 2.3.1.16). Catalysed by acetyl-CoA acyltransferase: BB28_04540.
13. Decanoyl-CoA <=> trans-Dec-2-enoyl-CoA. Decanoyl-CoA + FAD <=> trans-Dec-2-enoyl-CoA + FADH2 (R04754, EC 1.3.3.6, 1.3.8.7, 1.3.8.8). Catalysed by acyl-CoA oxidase: BB28_18350; acyl-CoA dehydrogenase: BB28_05350, BB28_24620; long-chain-acyl-CoA dehydrogenase: BB28_15310.
14. trans-Dec-2-enoyl-CoA <=> (S)-Hydroxydecanoyl-CoA. (S)-Hydroxydecanoyl-CoA <=> trans-Dec-2-enoyl-CoA + H2O (R04744, EC 4.2.1.17). Catalysed by enoyl-CoA hydratase: BB28_13665; 3-hydroxyacyl-CoA dehydrogenase / enoyl-CoA hydratase / 3-hydroxybutyryl-CoA epimerase: BB28_03965.
15. (S)-Hydroxydecanoyl-CoA <=> 3-Oxodecanoyl-CoA. Reaction R04743.
16. 3-Oxodecanoyl-CoA <=> Octanoyl-CoA + Acetyl-CoA. Octanoyl-CoA + Acetyl-CoA <=> CoA + 3-Oxodecanoyl-CoA (R03778, EC 2.3.1.16). Catalysed by acetyl-CoA acyltransferase: BB28_04540.
17. Octanoyl-CoA <=> trans-Oct-2-enoyl-CoA. Octanoyl-CoA + FAD <=> trans-Oct-2-enoyl-CoA + FADH2 (R03777, EC 1.3.3.6, 1.3.8.7, 1.3.8.8). Catalysed by acyl-CoA oxidase: BB28_18350; acyl-CoA dehydrogenase: BB28_05350, BB28_24620; long-chain-acyl-CoA dehydrogenase: BB28_15310.
18. trans-Oct-2-enoyl-CoA <=> (S)-3-Hydroxyoctanoyl-CoA. (S)-3-Hydroxyoctanoyl-CoA <=> trans-Oct-2-enoyl-CoA + H2O (R04746, EC 4.2.1.17). Catalysed by enoyl-CoA hydratase: BB28_13665; 3-hydroxyacyl-CoA dehydrogenase / enoyl-CoA hydratase / 3-hydroxybutyryl-CoA epimerase: BB28_03965.
19. (S)-3-Hydroxyoctanoyl-CoA <=> 3-Oxooctanoyl-CoA. (S)-3-Hydroxyoctanoyl-CoA + NAD+ <=> 3-Oxooctanoyl-CoA + NADH + H+ (R04745, EC 1.1.1.35). Catalysed by 3-hydroxyacyl-CoA dehydrogenase / enoyl-CoA hydratase / 3-hydroxybutyryl-CoA epimerase: BB28_03965.
20. 3-Oxooctanoyl-CoA <=> Hexanoyl-CoA + Acetyl-CoA. Hexanoyl-CoA + Acetyl-CoA <=> CoA + 3-Oxooctanoyl-CoA (R04747, EC 2.3.1.16). Catalysed by acetyl-CoA acyltransferase: BB28_04540.
21. Hexanoyl-CoA <=> trans-Hex-2-enoyl-CoA. Hexanoyl-CoA + FAD <=> trans-Hex-2-enoyl-CoA + FADH2 (R04751, EC 1.3.3.6, 1.3.8.7, 1.3.8.8). Catalysed by acyl-CoA oxidase: BB28_18350; acyl-CoA dehydrogenase: BB28_05350, BB28_24620; long-chain-acyl-CoA dehydrogenase: BB28_15310.
22. trans-Hex-2-enoyl-CoA <=> (S)-Hydroxyhexanoyl-CoA. (S)-Hydroxyhexanoyl-CoA <=> trans-Hex-2-enoyl-CoA + H2O (R04749, EC 4.2.1.17). Catalysed by enoyl-CoA hydratase: BB28_13665; 3-hydroxyacyl-CoA dehydrogenase / enoyl-CoA hydratase / 3-hydroxybutyryl-CoA epimerase: BB28_03965.
23. (S)-Hydroxyhexanoyl-CoA <=> 3-Oxohexanoyl-CoA. (S)-Hydroxyhexanoyl-CoA + NAD+ <=> 3-Oxohexanoyl-CoA + NADH + H+ (R04748, EC 1.1.1.35). Catalysed by 3-hydroxyacyl-CoA dehydrogenase / enoyl-CoA hydratase / 3-hydroxybutyryl-CoA epimerase: BB28_03965.
24. 3-Oxohexanoyl-CoA <=> Butanoyl-CoA + Acetyl-CoA. Acetyl-CoA + Butanoyl-CoA <=> CoA + 3-Oxohexanoyl-CoA (R01177, EC 2.3.1.16, 2.3.1.9). Catalysed by acetyl-CoA C-acetyltransferase: BB28_02865, BB28_02930, BB28_03880, BB28_03960, BB28_05920, BB28_07285, BB28_19595, BB28_21465, BB28_22760; acetyl-CoA acyltransferase: BB28_04540.
25. Butanoyl-CoA <=> Crotonoyl-CoA. Butanoyl-CoA + FAD <=> FADH2 + Crotonoyl-CoA (R01175, EC 1.3.3.6, 1.3.8.7). Catalysed by acyl-CoA oxidase: BB28_18350; acyl-CoA dehydrogenase: BB28_05350, BB28_24620.
26. Crotonoyl-CoA <=> (S)-3-Hydroxybutanoyl-CoA. (S)-3-Hydroxybutanoyl-CoA <=> Crotonoyl-CoA + H2O (R03026, EC 4.2.1.17). Catalysed by enoyl-CoA hydratase: BB28_13665; 3-hydroxyacyl-CoA dehydrogenase / enoyl-CoA hydratase / 3-hydroxybutyryl-CoA epimerase: BB28_03965.
27. (S)-3-Hydroxybutanoyl-CoA <=> Acetoacetyl-CoA. (S)-3-Hydroxybutanoyl-CoA + NAD+ <=> Acetoacetyl-CoA + NADH + H+ (R01975, EC 1.1.1.35). Catalysed by 3-hydroxyacyl-CoA dehydrogenase / enoyl-CoA hydratase / 3-hydroxybutyryl-CoA epimerase: BB28_03965.
28. Acetoacetyl-CoA <=> Acetyl-CoA. 2 Acetyl-CoA <=> CoA + Acetoacetyl-CoA (R00238, EC 2.3.1.16, 2.3.1.9). Catalysed by acetyl-CoA C-acetyltransferase: BB28_02865, BB28_02930, BB28_03880, BB28_03960, BB28_05920, BB28_07285, BB28_19595, BB28_21465, BB28_22760; acetyl-CoA acyltransferase: BB28_04540.

## Tetrahydrofolate biosynthesis, GTP => THF (module M00126, complete in this genome)
1. GTP <=> Formamidopyrimidine nucleoside triphosphate. GTP + H2O <=> Formamidopyrimidine nucleoside triphosphate (R00428, EC 3.5.4.16). Catalysed by GTP cyclohydrolase IA: BB28_02515.
2. Formamidopyrimidine nucleoside triphosphate <=> 2,5-Diaminopyrimidine nucleoside triphosphate. Formamidopyrimidine nucleoside triphosphate + H2O <=> 2,5-Diaminopyrimidine nucleoside triphosphate + Formate (R05046, EC 3.5.4.16). Catalysed by GTP cyclohydrolase IA: BB28_02515.
3. 2,5-Diaminopyrimidine nucleoside triphosphate <=> 2,5-Diamino-6-(5'-triphosphoryl-3',4'-trihydroxy-2'-oxopentyl)-amino-4-oxopyrimidine (R05048, EC 3.5.4.16). Catalysed by GTP cyclohydrolase IA: BB28_02515.
4. 2,5-Diamino-6-(5'-triphosphoryl-3',4'-trihydroxy-2'-oxopentyl)-amino-4-oxopyrimidine <=> 7,8-Dihydroneopterin 3'-triphosphate. 7,8-Dihydroneopterin 3'-triphosphate + H2O <=> 2,5-Diamino-6-(5'-triphosphoryl-3',4'-trihydroxy-2'-oxopentyl)-amino-4-oxopyrimidine (R04639, EC 3.5.4.16). Catalysed by GTP cyclohydrolase IA: BB28_02515.
5. 7,8-Dihydroneopterin 3'-triphosphate <=> Dihydroneopterin phosphate. Reaction R04638.
6. Dihydroneopterin phosphate <=> 7,8-Dihydroneopterin. Reaction R04621.
- Alternative to steps 5-6: 7,8-Dihydroneopterin 3'-triphosphate <=> 7,8-Dihydroneopterin. 7,8-Dihydroneopterin 3'-triphosphate + 3 H2O <=> 7,8-Dihydroneopterin + 3 Orthophosphate (R04620, EC 3.1.3.1). Catalysed by alkaline phosphatase: BB28_00435; alkaline phosphatase D: BB28_19215.
7. 7,8-Dihydroneopterin <=> 6-(Hydroxymethyl)-7,8-dihydropterin. 7,8-Dihydroneopterin <=> Glycolaldehyde + 6-(Hydroxymethyl)-7,8-dihydropterin (R03504, EC 4.1.2.25). Catalysed by 7,8-dihydroneopterin aldolase/epimerase/oxygenase: BB28_02525.
8. 6-(Hydroxymethyl)-7,8-dihydropterin <=> 6-Hydroxymethyl-7,8-dihydropterin diphosphate. ATP + 6-(Hydroxymethyl)-7,8-dihydropterin <=> AMP + 6-Hydroxymethyl-7,8-dihydropterin diphosphate (R03503, EC 2.7.6.3). Catalysed by 2-amino-4-hydroxy-6-hydroxymethyldihydropteridine diphosphokinase: BB28_02530.
9. From the product of step 7: 6-(Hydroxymethyl)-7,8-dihydropterin <=> Dihydropteroate. 6-(Hydroxymethyl)-7,8-dihydropterin + 4-Aminobenzoate <=> Dihydropteroate + H2O (R03066, EC 2.5.1.15). Catalysed by dihydropteroate synthase: BB28_02520.
10. From the product of step 8: 6-Hydroxymethyl-7,8-dihydropterin diphosphate <=> Dihydropteroate. 6-Hydroxymethyl-7,8-dihydropterin diphosphate + 4-Aminobenzoate <=> Diphosphate + Dihydropteroate (R03067, EC 2.5.1.15). Catalysed by dihydropteroate synthase: BB28_02520.
11. Dihydropteroate <=> Dihydrofolate. ATP + Dihydropteroate + L-Glutamate <=> ADP + Orthophosphate + Dihydrofolate (R02237, EC 6.3.2.12, 6.3.2.17). Catalysed by dihydrofolate synthase / folylpolyglutamate synthase: BB28_08740.
12. Dihydrofolate <=> Tetrahydrofolate. Tetrahydrofolate + NAD+ <=> Dihydrofolate + NADH + H+ (R00936, EC 1.5.1.3). Catalysed by dihydrofolate reductase: BB28_15645. Alternatively: Tetrahydrofolate + NADP+ <=> Dihydrofolate + NADPH + H+ (R00939, EC 1.5.1.3). Catalysed by dihydrofolate reductase: BB28_15645.

## De novo purine biosynthesis, PRPP + glutamine => IMP (module M00048, complete in this genome)
1. 5-Phospho-alpha-D-ribose 1-diphosphate + L-Glutamine <=> 5-Phosphoribosylamine. 5-Phosphoribosylamine + Diphosphate + L-Glutamate <=> L-Glutamine + 5-Phospho-alpha-D-ribose 1-diphosphate + H2O (R01072, EC 2.4.2.14). Catalysed by amidophosphoribosyltransferase: BB28_03425.
2. 5-Phosphoribosylamine <=> 5'-Phosphoribosylglycinamide. ATP + 5-Phosphoribosylamine + Glycine <=> ADP + Orthophosphate + 5'-Phosphoribosylglycinamide (R04144, EC 6.3.4.13). Catalysed by phosphoribosylamine---glycine ligase: BB28_03275.
3. 5'-Phosphoribosylglycinamide <=> 5'-Phosphoribosyl-N-formylglycinamide. 10-Formyltetrahydrofolate + 5'-Phosphoribosylglycinamide <=> Tetrahydrofolate + 5'-Phosphoribosyl-N-formylglycinamide (R04325, EC 2.1.2.2). Catalysed by phosphoribosylglycinamide formyltransferase 1: BB28_05305. Alternatively: Formate + ATP + 5'-Phosphoribosylglycinamide <=> ADP + Orthophosphate + 5'-Phosphoribosyl-N-formylglycinamide (R06974, EC 6.3.1.21). Catalysed by phosphoribosylglycinamide formyltransferase 2: BB28_05915.
4. 5'-Phosphoribosyl-N-formylglycinamide <=> 2-(Formamido)-N1-(5'-phosphoribosyl)acetamidine. ATP + 5'-Phosphoribosyl-N-formylglycinamide + L-Glutamine + H2O <=> ADP + Orthophosphate + 2-(Formamido)-N1-(5'-phosphoribosyl)acetamidine + L-Glutamate (R04463, EC 6.3.5.3). Catalysed by phosphoribosylformylglycinamidine synthase subunit PurS: BB28_03360; phosphoribosylformylglycinamidine synthase subunit PurQ / glutaminase: BB28_03365; phosphoribosylformylglycinamidine synthase subunit PurL: BB28_03400.
5. 2-(Formamido)-N1-(5'-phosphoribosyl)acetamidine <=> Aminoimidazole ribotide. ATP + 2-(Formamido)-N1-(5'-phosphoribosyl)acetamidine <=> ADP + Orthophosphate + Aminoimidazole ribotide (R04208, EC 6.3.3.1). Catalysed by phosphoribosylformylglycinamidine cyclo-ligase: BB28_03490.
6. Aminoimidazole ribotide <=> 5-Carboxyamino-1-(5-phospho-D-ribosyl)imidazole. ATP + Aminoimidazole ribotide + HCO3- <=> ADP + Orthophosphate + 5-Carboxyamino-1-(5-phospho-D-ribosyl)imidazole (R07404, EC 6.3.4.18). Catalysed by 5-(carboxyamino)imidazole ribonucleotide synthase: BB28_18505.
7. 5-Carboxyamino-1-(5-phospho-D-ribosyl)imidazole <=> 1-(5-Phospho-D-ribosyl)-5-amino-4-imidazolecarboxylate (R07405, EC 5.4.99.18). Catalysed by 5-(carboxyamino)imidazole ribonucleotide mutase: BB28_18500.
8. 1-(5-Phospho-D-ribosyl)-5-amino-4-imidazolecarboxylate <=> 1-(5'-Phosphoribosyl)-5-amino-4-(N-succinocarboxamide)-imidazole. ATP + 1-(5-Phospho-D-ribosyl)-5-amino-4-imidazolecarboxylate + L-Aspartate <=> ADP + Orthophosphate + 1-(5'-Phosphoribosyl)-5-amino-4-(N-succinocarboxamide)-imidazole (R04591, EC 6.3.2.6). Catalysed by phosphoribosylaminoimidazole-succinocarboxamide synthase: BB28_03320.
9. 1-(5'-Phosphoribosyl)-5-amino-4-(N-succinocarboxamide)-imidazole <=> 1-(5'-Phosphoribosyl)-5-amino-4-imidazolecarboxamide. 1-(5'-Phosphoribosyl)-5-amino-4-(N-succinocarboxamide)-imidazole <=> Fumarate + 1-(5'-Phosphoribosyl)-5-amino-4-imidazolecarboxamide (R04559, EC 4.3.2.2). Catalysed by adenylosuccinate lyase: BB28_03305.
10. 1-(5'-Phosphoribosyl)-5-amino-4-imidazolecarboxamide <=> 1-(5'-Phosphoribosyl)-5-formamido-4-imidazolecarboxamide. 10-Formyltetrahydrofolate + 1-(5'-Phosphoribosyl)-5-amino-4-imidazolecarboxamide <=> Tetrahydrofolate + 1-(5'-Phosphoribosyl)-5-formamido-4-imidazolecarboxamide (R04560, EC 2.1.2.3). Catalysed by phosphoribosylaminoimidazolecarboxamide formyltransferase / IMP cyclohydrolase: purH (BB28_05310).
11. 1-(5'-Phosphoribosyl)-5-formamido-4-imidazolecarboxamide <=> IMP. IMP + H2O <=> 1-(5'-Phosphoribosyl)-5-formamido-4-imidazolecarboxamide (R01127, EC 3.5.4.10). Catalysed by phosphoribosylaminoimidazolecarboxamide formyltransferase / IMP cyclohydrolase: purH.

## Pentose phosphate pathway (Pentose phosphate cycle) (module M00004, complete in this genome)
1. beta-D-Glucose 6-phosphate <=> D-Glucono-1,5-lactone 6-phosphate. beta-D-Glucose 6-phosphate + NADP+ <=> D-Glucono-1,5-lactone 6-phosphate + NADPH + H+ (R02736, EC 1.1.1.363, 1.1.1.49). Catalysed by glucose-6-phosphate 1-dehydrogenase: BB28_13785. Alternatively: beta-D-Glucose 6-phosphate + NAD+ <=> D-Glucono-1,5-lactone 6-phosphate + NADH + H+ (R10907, EC 1.1.1.363). Catalysed by glucose-6-phosphate 1-dehydrogenase: BB28_13785.
2. D-Glucono-1,5-lactone 6-phosphate <=> 6-Phospho-D-gluconate. D-Glucono-1,5-lactone 6-phosphate + H2O <=> 6-Phospho-D-gluconate (R02035, EC 3.1.1.31). Catalysed by 6-phosphogluconolactonase: BB28_13795.
3. 6-Phospho-D-gluconate <=> D-Ribulose 5-phosphate. 6-Phospho-D-gluconate + NADP+ <=> D-Ribulose 5-phosphate + CO2 + NADPH + H+ (R01528, EC 1.1.1.44). Catalysed by 6-phosphogluconate dehydrogenase: BB28_00015. Alternatively: 6-Phospho-D-gluconate + NAD+ <=> D-Ribulose 5-phosphate + CO2 + NADH + H+ (R10221, EC 1.1.1.343). Catalysed by 6-phosphogluconate dehydrogenase: BB28_00015.
4. D-Ribulose 5-phosphate <=> D-Xylulose 5-phosphate (R01529, EC 5.1.3.1). Catalysed by ribulose-phosphate 3-epimerase: BB28_14015.
5. From the product of step 3: D-Ribulose 5-phosphate <=> D-Ribose 5-phosphate. D-Ribose 5-phosphate <=> D-Ribulose 5-phosphate (R01056, EC 5.3.1.6). Catalysed by ribose 5-phosphate isomerase B: BB28_08590.
6. D-Ribose 5-phosphate + D-Xylulose 5-phosphate <=> Sedoheptulose 7-phosphate + D-Glyceraldehyde 3-phosphate. Sedoheptulose 7-phosphate + D-Glyceraldehyde 3-phosphate <=> D-Ribose 5-phosphate + D-Xylulose 5-phosphate (R01641, EC 2.2.1.1). Catalysed by transketolase: BB28_13775.
7. Sedoheptulose 7-phosphate + D-Glyceraldehyde 3-phosphate <=> D-Erythrose 4-phosphate + D-Fructose 6-phosphate (R08575, EC 2.2.1.2). Catalysed by transaldolase: BB28_13780.
8. D-Erythrose 4-phosphate + D-Xylulose 5-phosphate <=> D-Fructose 6-phosphate + D-Glyceraldehyde 3-phosphate. D-Fructose 6-phosphate + D-Glyceraldehyde 3-phosphate <=> D-Erythrose 4-phosphate + D-Xylulose 5-phosphate (R01067, EC 2.2.1.1). Catalysed by transketolase: BB28_13775.
9. D-Fructose 6-phosphate <=> alpha-D-Glucose 6-phosphate. alpha-D-Glucose 6-phosphate <=> D-Fructose 6-phosphate (R13199, EC 5.3.1.9). Catalysed by glucose-6-phosphate isomerase: BB28_05245.
10. alpha-D-Glucose 6-phosphate <=> beta-D-Glucose 6-phosphate (R02739, EC 5.3.1.9). Catalysed by glucose-6-phosphate isomerase: BB28_05245.

## Valine/isoleucine biosynthesis, pyruvate => valine / 2-oxobutanoate => isoleucine (module M00019, complete in this genome)
1. Pyruvate <=> (S)-2-Acetolactate. (S)-2-Acetolactate + CO2 <=> 2 Pyruvate (R00226, EC 2.2.1.6). Catalysed by acetolactate synthase I/II/III large subunit: BB28_16755; acetolactate synthase I/III small subunit: BB28_16750.
2. (S)-2-Acetolactate <=> 3-Hydroxy-3-methyl-2-oxobutanoic acid (R05071, EC 1.1.1.86). Catalysed by ketol-acid reductoisomerase: BB28_16745.
3. 3-Hydroxy-3-methyl-2-oxobutanoic acid => (R)-2,3-Dihydroxy-3-methylbutanoate. (R)-2,3-Dihydroxy-3-methylbutanoate + NADP+ <=> 3-Hydroxy-3-methyl-2-oxobutanoic acid + NADPH + H+ (R04440, EC 1.1.1.86). Catalysed by ketol-acid reductoisomerase: BB28_16745.
- Alternative to steps 2-3: (S)-2-Acetolactate => (R)-2,3-Dihydroxy-3-methylbutanoate. (R)-2,3-Dihydroxy-3-methylbutanoate + NADP+ <=> (S)-2-Acetolactate + NADPH + H+ (R04439, EC 1.1.1.86). Catalysed by ketol-acid reductoisomerase: BB28_16745.
4. (R)-2,3-Dihydroxy-3-methylbutanoate <=> 3-Methyl-2-oxobutanoic acid. (R)-2,3-Dihydroxy-3-methylbutanoate <=> 3-Methyl-2-oxobutanoic acid + H2O (R04441, EC 4.2.1.9). Catalysed by dihydroxy-acid dehydratase: BB28_23190.
5. 3-Methyl-2-oxobutanoic acid <=> L-Valine. L-Valine + 2-Oxoglutarate <=> 3-Methyl-2-oxobutanoic acid + L-Glutamate (R01214, EC 2.6.1.42). Catalysed by branched-chain amino acid aminotransferase: BB28_10140.
6. New starting compound: 2-Oxobutanoate <=> (S)-2-Aceto-2-hydroxybutanoate. Pyruvate + 2-Oxobutanoate <=> (S)-2-Aceto-2-hydroxybutanoate + CO2 (R08648, EC 2.2.1.6). Catalysed by acetolactate synthase I/II/III large subunit: BB28_16755; acetolactate synthase I/III small subunit: BB28_16750.
7. (S)-2-Aceto-2-hydroxybutanoate <=> (R)-3-Hydroxy-3-methyl-2-oxopentanoate (R05069, EC 1.1.1.86). Catalysed by ketol-acid reductoisomerase: BB28_16745.
8. (R)-3-Hydroxy-3-methyl-2-oxopentanoate => (R)-2,3-Dihydroxy-3-methylpentanoate. (R)-2,3-Dihydroxy-3-methylpentanoate + NADP+ <=> (R)-3-Hydroxy-3-methyl-2-oxopentanoate + NADPH + H+ (R05068, EC 1.1.1.86). Catalysed by ketol-acid reductoisomerase: BB28_16745.
9. (R)-2,3-Dihydroxy-3-methylpentanoate <=> (S)-3-Methyl-2-oxopentanoic acid. (R)-2,3-Dihydroxy-3-methylpentanoate <=> (S)-3-Methyl-2-oxopentanoic acid + H2O (R05070, EC 4.2.1.9). Catalysed by dihydroxy-acid dehydratase: BB28_23190.
10. (S)-3-Methyl-2-oxopentanoic acid <=> L-Isoleucine. L-Isoleucine + 2-Oxoglutarate <=> (S)-3-Methyl-2-oxopentanoic acid + L-Glutamate (R02199, EC 2.6.1.42). Catalysed by branched-chain amino acid aminotransferase: BB28_10140.

## Cobalamin biosynthesis, cobyrinate a,c-diamide => cobalamin (module M00122, complete in this genome)
1. Cob(II)yrinate a,c diamide <=> Adenosyl cobyrinate a,c diamide. 2 ATP + 2 Cob(II)yrinate a,c diamide + [Reduced NADPH---hemoprotein reductase] <=> 2 Triphosphate + 2 Adenosyl cobyrinate a,c diamide + [Oxidized NADPH---hemoprotein reductase] (R12184, EC 2.5.1.17). Catalysed by cob(I)alamin adenosyltransferase: BB28_07235; cob(I)alamin adenosyltransferase: BB28_15985.
2. Adenosyl cobyrinate a,c diamide <=> Adenosyl cobyrinate hexaamide. Adenosyl cobyrinate a,c diamide + 4 L-Glutamine + 4 ATP + 4 H2O <=> Adenosyl cobyrinate hexaamide + 4 L-Glutamate + 4 Orthophosphate + 4 ADP (R05225, EC 6.3.5.10). Catalysed by adenosylcobyric acid synthase: BB28_16020.
3. Adenosyl cobyrinate hexaamide <=> Adenosyl cobinamide. ATP + Adenosyl cobyrinate hexaamide + (R)-1-Aminopropan-2-ol <=> ADP + Orthophosphate + Adenosyl cobinamide (R07302, EC 6.3.1.10). Catalysed by adenosylcobinamide-phosphate synthase: BB28_09890.
4. Adenosyl cobinamide <=> Adenosyl cobinamide phosphate. Adenosyl cobinamide + ATP <=> Adenosyl cobinamide phosphate + ADP (R05221, EC 2.7.1.156). Catalysed by adenosylcobinamide kinase / adenosylcobinamide-phosphate guanylyltransferase: BB28_10160. Alternatively: Adenosyl cobinamide + GTP <=> Adenosyl cobinamide phosphate + GDP (R06558, EC 2.7.1.156). Catalysed by adenosylcobinamide kinase / adenosylcobinamide-phosphate guanylyltransferase: BB28_10160.
- Alternative to steps 3-4: Adenosyl cobyrinate hexaamide <=> Adenosyl cobinamide phosphate. Adenosyl cobyrinate hexaamide + D-1-Aminopropan-2-ol O-phosphate + ATP <=> Adenosyl cobinamide phosphate + ADP + Orthophosphate (R06529, EC 6.3.1.10). Catalysed by adenosylcobinamide-phosphate synthase: BB28_09890.
5. Adenosyl cobinamide phosphate <=> Adenosine-GDP-cobinamide. Adenosyl cobinamide phosphate + GTP <=> Adenosine-GDP-cobinamide + Diphosphate (R05222, EC 2.7.7.62). Catalysed by adenosylcobinamide kinase / adenosylcobinamide-phosphate guanylyltransferase: BB28_10160.
6. New starting compound: Dimethylbenzimidazole <=> N1-(5-Phospho-alpha-D-ribosyl)-5,6-dimethylbenzimidazole. Nicotinate D-ribonucleotide + Dimethylbenzimidazole <=> Nicotinate + N1-(5-Phospho-alpha-D-ribosyl)-5,6-dimethylbenzimidazole + H+ (R04148, EC 2.4.2.21). Catalysed by nicotinate-nucleotide--dimethylbenzimidazole phosphoribosyltransferase: BB28_10155.
7. N1-(5-Phospho-alpha-D-ribosyl)-5,6-dimethylbenzimidazole <=> alpha-Ribazole. N1-(5-Phospho-alpha-D-ribosyl)-5,6-dimethylbenzimidazole + H2O <=> alpha-Ribazole + Orthophosphate (R04594, EC 3.1.3.73). Catalysed by ribonuclease H / adenosylcobalamin/alpha-ribazole phosphatase: BB28_09925.
8. Adenosine-GDP-cobinamide + alpha-Ribazole <=> Cobamide coenzyme. Cobamide coenzyme + GMP <=> Adenosine-GDP-cobinamide + alpha-Ribazole (R05223, EC 2.7.8.26). Catalysed by adenosylcobinamide-GDP ribazoletransferase: BB28_10150.

## Lysine biosynthesis, succinyl-DAP pathway, aspartate => lysine (module M00016, complete in this genome)
1. L-Aspartate <=> 4-Phospho-L-aspartate. ATP + L-Aspartate <=> ADP + 4-Phospho-L-aspartate (R00480, EC 2.7.2.4). Catalysed by aspartate kinase: BB28_01670.
2. 4-Phospho-L-aspartate <=> L-Aspartate 4-semialdehyde. L-Aspartate 4-semialdehyde + Orthophosphate + NADP+ <=> 4-Phospho-L-aspartate + NADPH + H+ (R02291, EC 1.2.1.11). Catalysed by aspartate-semialdehyde dehydrogenase: BB28_01675.
3. L-Aspartate 4-semialdehyde <=> (2S,4S)-4-Hydroxy-2,3,4,5-tetrahydrodipicolinate. Reaction R10147.
4. (2S,4S)-4-Hydroxy-2,3,4,5-tetrahydrodipicolinate <=> 2,3,4,5-Tetrahydrodipicolinate. 2,3,4,5-Tetrahydrodipicolinate + NAD+ + H2O <=> (2S,4S)-4-Hydroxy-2,3,4,5-tetrahydrodipicolinate + NADH + H+ (R04198, EC 1.17.1.8). Catalysed by 4-hydroxy-tetrahydrodipicolinate reductase: BB28_03485. Alternatively: 2,3,4,5-Tetrahydrodipicolinate + NADP+ + H2O <=> (2S,4S)-4-Hydroxy-2,3,4,5-tetrahydrodipicolinate + NADPH + H+ (R04199, EC 1.17.1.8). Catalysed by 4-hydroxy-tetrahydrodipicolinate reductase: BB28_03485.
5. 2,3,4,5-Tetrahydrodipicolinate <=> N-Succinyl-2-L-amino-6-oxoheptanedioate. Succinyl-CoA + 2,3,4,5-Tetrahydrodipicolinate + H2O <=> CoA + N-Succinyl-2-L-amino-6-oxoheptanedioate (R04365, EC 2.3.1.117). Catalysed by 2,3,4,5-tetrahydropyridine-2,6-dicarboxylate N-succinyltransferase: BB28_06585.
